C_comes_ATCC27758 (cumbof/muODE): L-asparagine biosynthesis III (tRNA-dependent)
Organism: an organism or community that the file does not name
7 reactions and 5 genes.

- H2O + L-Glutamine → L-Glutamate + NH3 in the cytosol. L-Glutamine amidohydrolase (EC 3.5.1.38, 3.5.1.2), encoded by NZ_DS499541_1_72.
- H2O + D-Glutamine → NH3 + D-Glutamate in the cytosol. D-Glutamine amidohydrolase (EC 3.5.1.38, 3.5.1.2), encoded by NZ_DS499541_1_72.
- H2O + L-Asparagine → NH3 + L-Aspartate in the cytosol. L-Asparagine amidohydrolase (EC 3.5.1.38, 3.5.1.2), encoded by NZ_DS499541_1_72.
- L-Aspartate → NH3 + Fumarate in the cytosol. L-Aspartate ammonia-lyase (EC 3.5.1.38, 3.5.1.2), encoded by NZ_DS499541_1_72.
- ATP + L-Aspartate + tRNA(Asn) → H+ + AMP + PPi + Asp-tRNA(Asn) in the cytosol. L-Aspartate:tRNAAsn ligase (AMP-forming) (EC 6.1.1.23, 6.1.1.12), encoded by NZ_DS499513_1_14 or NZ_DS499516_1_300.
- 2 H2O + ATP + L-Glutamine + Asp-tRNA(Asn) → 2 H+ + ADP + Phosphate + L-Glutamate + L-Asparagine + tRNA(Asn) in the cytosol. asparaginyl-tRNA synthase (glutamine-hydrolysing) (EC 6.3.5.6), encoded by NZ_DS499513_1_12 and NZ_DS499513_1_13.
- ATP + L-Aspartate + tRNA(Asp) ⇌ H+ + AMP + PPi + L-Aspartyl-tRNA(Asp) in the cytosol. L-Aspartate:tRNA(Asp) ligase (AMP-forming) (EC 6.1.1.23, 6.1.1.12), encoded by NZ_DS499513_1_14 or NZ_DS499516_1_300.

Genes: NZ_DS499541_1_72, NZ_DS499513_1_14, NZ_DS499516_1_300, NZ_DS499513_1_12, NZ_DS499513_1_13